One subsystem of 495.31 (emmamglass/Bacterial_Pathogens_GENRE_Database), a genome-scale metabolic model of Neisseria elongata: 5 reactions and 9 genes.
The model file names no subsystems; reactions are grouped by the subsystem or pathway that their identifiers have in BiGG, VMH, KEGG or MetaCyc, so a group may be only a fragment of its pathway.
The model names genes by KEGG entries, such as nel:NELON_09690. These are probably homologs, not this organism's own genes.

1. primary_alcohol:NAD+ oxidoreductase, EC 1.1.1.1, 1.1.1.71
   1-Alcohol + NAD <-> NADH + H+ + RCHO  (cytosol)
   Genes: nel:NELON_09690 or reh:H16_B1699 or std:SPPN_10495

2. Aldehyde:NAD+ oxidoreductase, EC 1.2.1.3, 1.2.1.5
   RCHO + H2O + NAD <-> Fatty acid + NADH + 2 H+  (cytosol)
   Genes: sld:T261_0279 or nmj:NM96_00780 or nel:NELON_09695

3. Butanoyl-CoA:oxygen 2-oxidoreductase, EC 1.3.3.6, 1.3.8.1, 1.3.99.-
   Butyryl-CoA + FAD <-> Crotonyl-CoA + FADH2  (cytosol)
   Genes: fnu:FN1424

4. Probable Enoyl-Coa Hydratase/Isomerase, EC 4.2.1.-, 4.2.1.17, 4.2.1.55
   H2O + Crotonyl-CoA <-> (S)-3-Hydroxybutyryl-CoA  (cytosol)
   Genes: dex:HWD60_13890

5. Long-chain-fatty-acid:[acyl-carrier-protein] ligase (AMP-forming), EC 6.2.1.20
   ATP + Higher fatty acid + ACP <-> PPi + AMP + H+ + Acyl-[acyl-carrier protein]  (cytosol)
   Genes: nst:Nstercoris_01073

Subsystem: Fatty Acid Degradation